Transport in Limosilactobacillus reuteri
Subsystem of Lreu_draft_3_refined_part01 (Lactobacillus_reuteri_MM41A_GEM), a genome-scale metabolic model of Limosilactobacillus reuteri. It holds 90 reactions and 170 genes.
The model file names no subsystems; reactions are grouped by the subsystem or pathway that their identifiers have in BiGG, VMH, KEGG or MetaCyc, so a group may be only a fragment of its pathway.

- 2 hydroxy 3 methyl pentanoate [cytosol] + H+ [cytosol] → 2 hydroxy 3 methyl pentanoate [extracellular space] + H+ [extracellular space]. 2 hydroxy 3 methylpentanoate transport, no gene assigned.
- L 2 hydroxyisocaproate [cytosol] + H+ [cytosol] ⇌ L 2 hydroxyisocaproate [extracellular space] + H+ [extracellular space]. L 2 hydroxycaproate transport, no gene assigned.
- N Acetyl D galactosamine [extracellular space] + Phosphoenolpyruvate [cytosol] → N Acetyl D galactosamine 6 phosphate C8H16NO9P [cytosol] + Pyruvate [cytosol]. N acetylgalactosamine PTS, encoded by lp_2647_missing and lp_2648_missing and lp_2649_missing and lp_2650_missing and MBLCLPDI_01476 and MBLCLPDI_00506.
- N-Acetyl-D-glucosamine [extracellular space] + Phosphoenolpyruvate [cytosol] → N-Acetyl-D-glucosamine 6-phosphate [cytosol] + Pyruvate [cytosol]. N-Acetyl-D-glucosamine transport via PEP:Pyr PTS, encoded by (lp_2531_missing and MBLCLPDI_01476 and MBLCLPDI_00506) or (lp_2969_missing and MBLCLPDI_01476 and MBLCLPDI_00506). MetaNetX MNXR95253.
- R Acetoin [extracellular space] ⇌ R Acetoin [cytosol]. R acetoin diffusion, no gene assigned.
- 2 Aminoethyl phosphonate [extracellular space] + ATP [cytosol] + H2O [cytosol] → 2 Aminoethyl phosphonate [cytosol] + ADP [cytosol] + H+ [cytosol] + Phosphate [cytosol]. 2 Aminoethyl phosphonate AEP transport via ABC system, encoded by (LLMG_RS01620_missing and LLMG_RS01625_missing and LLMG_RS01635_missing) or (LLMG_RS01620_missing and LLMG_RS01625_missing and LLMG_RS01630_missing).
- L-Arabinose [extracellular space] + H+ [extracellular space] ⇌ L-Arabinose [cytosol] + H+ [cytosol]. L-arabinose transport via proton symport, encoded by MBLCLPDI_00529.
- L-Asparagine [extracellular space] + H+ [extracellular space] → L-Asparagine [cytosol] + H+ [cytosol]. L asparagine reversible transport via proton symport, no gene assigned. MetaNetX MNXR96066.
- L-Aspartate [extracellular space] + H+ [extracellular space] → L-Aspartate [cytosol] + H+ [cytosol]. L aspartate reversible transport via proton symport, no gene assigned. MetaNetX MNXR96106.
- ADP [cytosol] + 3 H+ [extracellular space] + Phosphate [cytosol] ⇌ ATP [cytosol] + H2O [cytosol] + 2 H+ [cytosol]. ATP synthase three protons for one ATP, encoded by (MBLCLPDI_00510 and LLMG_RS09750_missing and MBLCLPDI_00515 and LLMG_RS09730_missing and MBLCLPDI_00516 and MBLCLPDI_00514 and LLMG_RS09755_missing and LLMG_RS09765_missing) or MBLCLPDI_00517 or MBLCLPDI_00514 or MBLCLPDI_00513 or MBLCLPDI_00512 or LAR_RS02470_missing or MBLCLPDI_00510 or MBLCLPDI_00515 or MBLCLPDI_00516 or (lp_2363_missing and MBLCLPDI_00516 and MBLCLPDI_00515 and MBLCLPDI_00514 and MBLCLPDI_00513 and lp_2368_missing and lp_2369_missing and MBLCLPDI_00510).
- (R,R)-2,3-Butanediol [cytosol] ⇌ R R 2 3 Butanediol [extracellular space]. R R  butanediol transport, no gene assigned. MetaNetX MNXR96329.
- Methanethiol [extracellular space] ⇌ Methanethiol [cytosol]. Methanethiol diffusion, no gene assigned. MetaNetX MNXR96663.
- ATP [cytosol] + Choline [extracellular space] + H2O [cytosol] → ADP [cytosol] + Choline [cytosol] + H+ [cytosol] + Phosphate [cytosol]. Choline transport via ABC system, encoded by MBLCLPDI_00203 or MBLCLPDI_00202 or MBLCLPDI_00201 or (lp_0367_missing and lp_0368_missing) or (MBLCLPDI_00202 and MBLCLPDI_00201 and lp_1609_missing and lp_1610_missing). Rhea 38718, 38716; MetaNetX MNXR96691.
- Choline [extracellular space] + H+ [extracellular space] ⇌ Choline [cytosol] + H+ [cytosol]. choline transport in/out via proton symport, encoded by MBLCLPDI_00200.
- Co2+ [cytosol] ⇌ Co2+ [extracellular space]. cobalt transport in/out via permease (no H+), encoded by MBLCLPDI_01986.
- ATP [cytosol] + D-Cysteine [extracellular space] + H2O [cytosol] → ADP [cytosol] + D-Cysteine [cytosol] + H+ [cytosol] + Phosphate [cytosol]. D-cysteine transport via ABC system, encoded by MBLCLPDI_00322 and MBLCLPDI_00323 and MBLCLPDI_00321.
- ATP [cytosol] + L-Cysteine [extracellular space] + H2O [cytosol] → ADP [cytosol] + L-Cysteine [cytosol] + H+ [cytosol] + Phosphate [cytosol]. L-cysteine transport via ABC system (EC 3.6.3.21), encoded by MBLCLPDI_00322 and MBLCLPDI_00323 and MBLCLPDI_00321. Rhea 29785, 29783; MetaNetX MNXR97025.
- D-Alanine [extracellular space] + H+ [extracellular space] ⇌ D-Alanine [cytosol] + H+ [cytosol]. D-alanine transport via proton symport, encoded by MBLCLPDI_01438 or LLMG_RS01930_missing. Rhea 28903, 28904; MetaNetX MNXR97135.
- Dihydroxyacetone [extracellular space] ⇌ Dihydroxyacetone [cytosol]. Dihydroxyacetone transport via facilitated diffusion, encoded by MBLCLPDI_01908. MetaNetX MNXR97367.
- Diacetyl [cytosol] ⇌ Diacetyl [extracellular space]. Diacetyl diffusion, no gene assigned.
- Deoxyribose [extracellular space] + H+ [extracellular space] → Deoxyribose [cytosol] + H+ [cytosol]. deoxyribose transport in via proton symporter, encoded by MBLCLPDI_00447.
- H+ [extracellular space] + D-Serine [extracellular space] ⇌ H+ [cytosol] + D-Serine [cytosol]. D-serine transport via proton symport, encoded by MBLCLPDI_01438 or LLMG_RS01930_missing. MetaNetX MNXR97798.
- ATP [cytosol] + Fe2+ [extracellular space] + H2O [cytosol] → ADP [cytosol] + Fe2+ [cytosol] + H+ [cytosol] + Phosphate [cytosol]. Iron (II) transport via ABC system, encoded by MBLCLPDI_00975. MetaNetX MNXR99504.
- ATP [cytosol] + Iron (Fe3+) [extracellular space] + H2O [cytosol] → ADP [cytosol] + Iron (Fe3+) [cytosol] + H+ [cytosol] + Phosphate [cytosol]. Iron (III) transport via ABC system (EC 3.6.3.30), encoded by LLMG_RS01795_missing and LLMG_RS01785_missing and LLMG_RS01790_missing and LLMG_RS01800_missing. Rhea 12335, 12333; MetaNetX MNXR99525.
- Folate [extracellular space] + H+ [extracellular space] ⇌ Folate [cytosol] + H+ [cytosol]. Folate transport via proton simport, no gene assigned. MetaNetX MNXR99612.
- Formate [extracellular space] + H+ [extracellular space] ⇌ Formate [cytosol] + H+ [cytosol]. Formate transport in via proton symport, no gene assigned. MetaNetX MNXR99621.
- ATP [cytosol] + D-Fructose [cytosol] + H2O [cytosol] → ADP [cytosol] + D-Fructose [extracellular space] + H+ [cytosol] + Phosphate [cytosol]. Fructose efflux via ABC system, encoded by MBLCLPDI_00465.
- D-Fructose [extracellular space] + Phosphoenolpyruvate [cytosol] → D-Fructose 1-phosphate [cytosol] + Pyruvate [cytosol]. D-fructose transport via PEP:Pyr PTS, encoded by (MBLCLPDI_01476 and LLMG_RS07900_missing and MBLCLPDI_00506) or (MBLCLPDI_01476 and (LLMG_RS03765_missing or LLMG_RS03760_missing or LLMG_RS03755_missing) and MBLCLPDI_00506) or (lp_2097_missing and MBLCLPDI_01476 and MBLCLPDI_00506). MetaNetX MNXR99661.
- Galactitol [extracellular space] + Phosphoenolpyruvate [cytosol] → Galactitol 1-phosphate [cytosol] + Pyruvate [cytosol]. Galactitol transport via PEP:Pyr PTS, encoded by ((lp_3599_missing and lp_3600_missing and lp_3601_missing) or (MBLCLPDI_01827 and lp_3547_missing and lp_3548_missing)) and MBLCLPDI_01476 and MBLCLPDI_00506. MetaNetX MNXR100018.
- D-Galactose [extracellular space] + H+ [extracellular space] → D-Galactose [cytosol] + H+ [cytosol]. D galactose transport in via proton symport, encoded by MBLCLPDI_01213 or MBLCLPDI_01924. Rhea 29019, 29020; MetaNetX MNXR100026.
- D Gluconate [extracellular space] + H+ [extracellular space] ⇌ D Gluconate [cytosol] + H+ [cytosol]. D gluconate transport via proton symport, encoded by MBLCLPDI_00884 or MBLCLPDI_00703. Rhea 28831, 28832; MetaNetX MNXR100209.
- D-Glucose [extracellular space] + Phosphoenolpyruvate [cytosol] → D-Glucose 6-phosphate [cytosol] + Pyruvate [cytosol]. D-glucose transport via PEP:Pyr PTS, encoded by (MBLCLPDI_01476 and (LLMG_RS03765_missing or LLMG_RS03760_missing or LLMG_RS03755_missing) and MBLCLPDI_00506) or (lp_2531_missing and MBLCLPDI_01476 and MBLCLPDI_00506) or (lp_3520_missing and lp_3522_missing and MBLCLPDI_01476 and MBLCLPDI_00506). MetaNetX MNXR100237.
- D-Glucose [extracellular space] + H+ [extracellular space] → D-Glucose [cytosol] + H+ [cytosol]. D-glucose transport in via proton symport, encoded by MBLCLPDI_00447 or MBLCLPDI_00033 or MBLCLPDI_00460.
- ATP [cytosol] + L-Glutamine [extracellular space] + H2O [cytosol] → ADP [cytosol] + L-Glutamine [cytosol] + H+ [cytosol] + Phosphate [cytosol]. L-glutamine transport via ABC system (EC 3.6.3.21), encoded by (MBLCLPDI_00104 and MBLCLPDI_00105) or (MBLCLPDI_00567 and MBLCLPDI_00566 and MBLCLPDI_00565) or (MBLCLPDI_00814 and MBLCLPDI_00815) or (MBLCLPDI_01668 and MBLCLPDI_01669 and MBLCLPDI_01670 and MBLCLPDI_01671). Rhea 29896, 29898; MetaNetX MNXR100258.
- ATP [cytosol] + L-Glutamate [extracellular space] + H2O [cytosol] → ADP [cytosol] + L-Glutamate [cytosol] + H+ [cytosol] + Phosphate [cytosol]. L-glutamate transport via ABC system (EC 3.6.3.21), encoded by LLMG_RS09920_missing and LLMG_RS09915_missing. Rhea 29036, 29037; MetaNetX MNXR100299.
- L-Glutamate [extracellular space] + H+ [extracellular space] ⇌ L-Glutamate [cytosol] + H+ [cytosol]. L-glutamate transport in/out via proton symporter, encoded by MBLCLPDI_01927.
- ATP [cytosol] + Glycine betaine [extracellular space] + H2O [cytosol] → ADP [cytosol] + Glycine betaine [cytosol] + H+ [cytosol] + Phosphate [cytosol]. Glycine betaine transport via ABC system, encoded by (MBLCLPDI_00201 and MBLCLPDI_00202) or (LLMG_RS05325_missing and LLMG_RS05330_missing) or MBLCLPDI_00203 or MBLCLPDI_00202 or MBLCLPDI_00201 or (lp_0367_missing and lp_0368_missing) or (MBLCLPDI_00202 and MBLCLPDI_00201 and lp_1609_missing and lp_1610_missing). Rhea 32785, 32784; MetaNetX MNXR100314.
- Glycine betaine [extracellular space] + H+ [extracellular space] ⇌ Glycine betaine [cytosol] + H+ [cytosol]. betaine (glycine betaine) transport in/out via proton symport, encoded by MBLCLPDI_00200.
- Glycerol 3-phosphate [extracellular space] + Phosphate [cytosol] → Glycerol 3-phosphate [cytosol] + Phosphate [extracellular space]. Glycerol-3-phosphate : phosphate antiporter, encoded by LLMG_RS02750_missing. Rhea 29017, 29016; MetaNetX MNXR100321.
- Hydrogen sulfide [cytosol] ⇌ Hydrogen sulfide [extracellular space]. H2s transport (diffusion), no gene assigned. MetaNetX MNXR100494.
- ATP [cytosol] + H2O [cytosol] + L-Histidine [extracellular space] → ADP [cytosol] + H+ [cytosol] + L-Histidine [cytosol] + Phosphate [cytosol]. L-histidine transport via ABC system (EC 3.6.3.21), encoded by MBLCLPDI_00565 or MBLCLPDI_00566 or MBLCLPDI_00409.
- 4-Amino-5-hydroxymethyl-2-methylpyrimidine [extracellular space] + ATP [cytosol] + H2O [cytosol] → 4-Amino-5-hydroxymethyl-2-methylpyrimidine [cytosol] + ADP [cytosol] + H+ [cytosol] + Phosphate [cytosol]. Hydroxymethylpyrimidine ABC transporter, encoded by MBLCLPDI_01817 and MBLCLPDI_01818.
- H+ [extracellular space] + L-Isoleucine [extracellular space] ⇌ H+ [cytosol] + L-Isoleucine [cytosol]. L isoleucine reversible transport via proton symport, encoded by MBLCLPDI_01837 or MBLCLPDI_01967 or MBLCLPDI_00126 or MBLCLPDI_00125 or MBLCLPDI_00125 or lp_0399_missing or lp_2213_missing or MBLCLPDI_01967. MetaNetX MNXR100822.
- H+ [extracellular space] + Inosine [extracellular space] ⇌ H+ [cytosol] + Inosine [cytosol]. Inosine transport in via proton symport, no gene assigned. Rhea 29963, 29964; MetaNetX MNXR100850.
- ATP [cytosol] + H2O [cytosol] + K+ [extracellular space] → ADP [cytosol] + H+ [cytosol] + K+ [cytosol] + Phosphate [cytosol]. potassium transport via ABC system (EC 3.6.3.10, 3.6.3.12), encoded by MBLCLPDI_01716 or MBLCLPDI_01715.
- H+ [extracellular space] + L-Leucine [extracellular space] ⇌ H+ [cytosol] + L-Leucine [cytosol]. L leucine reversible transport via proton symport, encoded by MBLCLPDI_01967 or MBLCLPDI_00126 or MBLCLPDI_00125 or MBLCLPDI_00125 or lp_0399_missing or lp_2213_missing or MBLCLPDI_01967 or MBLCLPDI_01837. MetaNetX MNXR101055.
- ATP [cytosol] + H2O [cytosol] + Maltose [extracellular space] → ADP [cytosol] + H+ [cytosol] + Maltose [cytosol] + Phosphate [cytosol]. Maltose transport via ABC system (EC 3.6.3.19), encoded by LLMG_RS03815_missing and LLMG_RS03810_missing and LLMG_RS03820_missing. Rhea 22134, 22133; MetaNetX MNXR101362.
- H+ [extracellular space] + L-Malate [extracellular space] ⇌ H+ [cytosol] + L-Malate [cytosol]. malate symporter, encoded by MBLCLPDI_02079 or lp_1119_missing or lp_0594_missing.
- D-Mannose [extracellular space] + Phosphoenolpyruvate [cytosol] → D-Mannose 6-phosphate [cytosol] + Pyruvate [cytosol]. D-mannose transport via PEP:Pyr PTS, encoded by (MBLCLPDI_01476 and (LLMG_RS03765_missing or LLMG_RS03760_missing or LLMG_RS03755_missing) and MBLCLPDI_00506) or (((lp_0576_missing and lp_0577_missing and lp_0586_missing and lp_0587_missing) or (lp_0575_missing and lp_0576_missing and lp_0577_missing)) and MBLCLPDI_01476 and MBLCLPDI_00506). MetaNetX MNXR101401.
- ATP [cytosol] + H2O [cytosol] + D-Methionine [extracellular space] → ADP [cytosol] + H+ [cytosol] + D-Methionine [cytosol] + Phosphate [cytosol]. D-methionine transport via ABC system, encoded by (MBLCLPDI_00208 and MBLCLPDI_00207 and MBLCLPDI_00209) or (MBLCLPDI_00208 and MBLCLPDI_00207 and LLMG_RS01740_missing) or (MBLCLPDI_00208 and MBLCLPDI_00207 and LLMG_RS01730_missing) or (MBLCLPDI_00208 and MBLCLPDI_00207 and LLMG_RS01750_missing). Rhea 29768, 29767; MetaNetX MNXR101472.
- ATP [cytosol] + H2O [cytosol] + L-Methionine [extracellular space] → ADP [cytosol] + H+ [cytosol] + L-Methionine [cytosol] + Phosphate [cytosol]. L-methionine transport via ABC system, encoded by (MBLCLPDI_00208 and MBLCLPDI_00207 and LLMG_RS01730_missing) or (MBLCLPDI_00208 and MBLCLPDI_00207 and LLMG_RS01740_missing) or (MBLCLPDI_00208 and MBLCLPDI_00207 and MBLCLPDI_00209) or (MBLCLPDI_00208 and MBLCLPDI_00207 and LLMG_RS01750_missing). Rhea 29782, 32829; MetaNetX MNXR101489.
- Mg [cytosol] ⇌ Mg [extracellular space]. magnesium transport in/out via permease (no H+), encoded by MBLCLPDI_01986. Rhea 29827, 29828; MetaNetX MNXR101507.
- ATP [cytosol] + H2O [cytosol] + D-Mannitol [cytosol] → ADP [cytosol] + H+ [cytosol] + D-Mannitol [extracellular space] + Phosphate [cytosol]. Mannitol efflux via ABC system, encoded by MBLCLPDI_02018 and MBLCLPDI_02019.
- D-Mannitol [extracellular space] + Phosphoenolpyruvate [cytosol] → D-Mannitol 1-phosphate [cytosol] + Pyruvate [cytosol]. Mannitol transport via PEP:Pyr PTS, encoded by (MBLCLPDI_01476 and LLMG_RS00140_missing and LLMG_RS00150_missing and MBLCLPDI_00506) or (lp_0230_missing and lp_0232_missing and MBLCLPDI_01476 and MBLCLPDI_00506) or (MBLCLPDI_01476 and MBLCLPDI_00506). MetaNetX MNXR101677.
- ATP [cytosol] + H2O [cytosol] + Mn2+ [extracellular space] → ADP [cytosol] + H+ [cytosol] + Mn2+ [cytosol] + Phosphate [cytosol]. manganese transport via ABC system (EC 3.6.3.35), encoded by MBLCLPDI_00236 and MBLCLPDI_00234 and MBLCLPDI_00235. Rhea 17365, 17368; MetaNetX MNXR101680.
- H+ [extracellular space] + Mn2+ [extracellular space] ⇌ H+ [cytosol] + Mn2+ [cytosol]. manganese transport in/out via proton symport, encoded by MBLCLPDI_01713 or MBLCLPDI_02023.
- H+ [extracellular space] + Sodium [cytosol] ⇌ H+ [cytosol] + Sodium [extracellular space]. sodium transport in/out via proton antiport (one H+), encoded by MBLCLPDI_01821 or MBLCLPDI_00217.
- Ammonia [extracellular space] ⇌ Ammonia [cytosol]. ammonia transport via diffusion, encoded by MBLCLPDI_01562.
- H+ [extracellular space] + Nitrite [cytosol] → H+ [cytosol] + Nitrite [extracellular space]. nitrite transport out via proton antiport, encoded by MBLCLPDI_01115.
- Phenylethyl alcohol [cytosol] ⇌ Phenylethyl alcohol [extracellular space]. Phenylethylalcohol transport, no gene assigned.
- H+ [extracellular space] + L-Phenylalanine [extracellular space] ⇌ H+ [cytosol] + L-Phenylalanine [cytosol]. L phenylalanine reversible transport via proton symport, no gene assigned. Rhea 28923, 28924; MetaNetX MNXR102635.
- ATP [cytosol] + H2O [cytosol] + Phosphate [extracellular space] → ADP [cytosol] + H+ [cytosol] + 2 Phosphate [cytosol]. Phosphate transport via ABC system (EC 3.6.3.27), encoded by (MBLCLPDI_01726 and MBLCLPDI_01724 and LLMG_RS09490_missing and MBLCLPDI_01723 and MBLCLPDI_01725 and LLMG_RS09515_missing) or MBLCLPDI_01726 or MBLCLPDI_01723 or MBLCLPDI_01722 or MBLCLPDI_01724 or MBLCLPDI_01725 or (lp_0733_missing and MBLCLPDI_01726 and MBLCLPDI_01725 and MBLCLPDI_01724 and MBLCLPDI_01723 and lp_0750_missing and MBLCLPDI_01722). Rhea 24441, 24443; MetaNetX MNXR102870.
- ATP [cytosol] + H2O [cytosol] + Diphosphate [extracellular space] → ADP [cytosol] + H+ [cytosol] + Phosphate [cytosol] + Diphosphate [cytosol]. Diphosphate transport in via ABC system, encoded by MBLCLPDI_01726 and MBLCLPDI_01724 and LLMG_RS09490_missing and MBLCLPDI_01723 and MBLCLPDI_01725 and LLMG_RS09515_missing. MetaNetX MNXR103111.
- ATP [cytosol] + H2O [cytosol] + Putrescine [extracellular space] → ADP [cytosol] + H+ [cytosol] + Phosphate [cytosol] + Putrescine [cytosol]. Putrescine transport via ABC system (EC 3.6.3.31), encoded by MBLCLPDI_01800 and MBLCLPDI_01802 and MBLCLPDI_01801 and MBLCLPDI_01799. Rhea 29997, 29998; MetaNetX MNXR103338.
- H+ [extracellular space] + Riboflavin [extracellular space] → H+ [cytosol] + Riboflavin [cytosol]. Riboflavin transport in via proton symport, no gene assigned. MetaNetX MNXR104030.
- ATP [cytosol] + H2O [cytosol] + D-Ribose [extracellular space] → ADP [cytosol] + H+ [cytosol] + Phosphate [cytosol] + D-Ribose [cytosol]. Ribose transport via ABC system (EC 3.6.3.17), encoded by MBLCLPDI_01978. Rhea 29906, 29904; MetaNetX MNXR104034.
- H+ [extracellular space] + L-Serine [cytosol] → H+ [cytosol] + L-Serine [extracellular space]. L-serine transport out via proton antiport, encoded by MBLCLPDI_01661 or MBLCLPDI_01685 or MBLCLPDI_01660.
- ATP [cytosol] + H2O [cytosol] + Spermidine [extracellular space] → ADP [cytosol] + H+ [cytosol] + Phosphate [cytosol] + Spermidine [cytosol]. Spermidine transport via ABC system (EC 3.6.3.31), encoded by MBLCLPDI_01800 and MBLCLPDI_01802 and MBLCLPDI_01801 and MBLCLPDI_01799. Rhea 30002, 29999; MetaNetX MNXR104494.
- Phosphoenolpyruvate [cytosol] + Sucrose [extracellular space] → Pyruvate [cytosol] + Sucrose 6-phosphate [cytosol]. Sucrose transport via PEP:Pyr PTS, encoded by (MBLCLPDI_01476 and MBLCLPDI_00506) or (MBLCLPDI_01476 and LLMG_RS07195_missing and MBLCLPDI_00506) or ((lp_0185_missing or lp_3219_missing) and MBLCLPDI_01476 and MBLCLPDI_00506) or (lp_3520_missing and lp_3522_missing and MBLCLPDI_01476 and MBLCLPDI_00506). MetaNetX MNXR104643.
- ATP [cytosol] + H2O [cytosol] + Sulfate [extracellular space] → ADP [cytosol] + H+ [cytosol] + Phosphate [cytosol] + Sulfate [cytosol]. Sulfate transporter via ABC, encoded by MBLCLPDI_01397.
- H+ [extracellular space] + Thymidine [extracellular space] → H+ [cytosol] + Thymidine [cytosol]. thymidine transport in via proton symport, encoded by MBLCLPDI_00107.
- ATP [cytosol] + H2O [cytosol] + Thiamin [extracellular space] → ADP [cytosol] + H+ [cytosol] + Phosphate [cytosol] + Thiamin [cytosol]. Thiamine transport via ABC system, no gene assigned. Rhea 29812, 29814; MetaNetX MNXR104827.
- Phosphoenolpyruvate [cytosol] + Trehalose [extracellular space] → Pyruvate [cytosol] + Alpha,alpha'-Trehalose 6-phosphate [cytosol]. Trehalose transport via PEP:Pyr PTS (EC 2.7.1.69), encoded by (MBLCLPDI_01476 and LLMG_RS02305_missing and MBLCLPDI_00506) or (lp_0264_missing and lp_0265_missing and MBLCLPDI_01476 and MBLCLPDI_00506). MetaNetX MNXR104931.
- H+ [extracellular space] + L-Tryptophan [extracellular space] ⇌ H+ [cytosol] + L-Tryptophan [cytosol]. L tryptophan reversible transport via proton symport, no gene assigned. Rhea 28879, 28880; MetaNetX MNXR104950.
- H+ [extracellular space] + L-Tyrosine [extracellular space] ⇌ H+ [cytosol] + L-Tyrosine [cytosol]. L-tyrosine transport in/out via proton symport, encoded by MBLCLPDI_00179 or MBLCLPDI_01989.
- H+ [extracellular space] + Uracil [extracellular space] → H+ [cytosol] + Uracil [cytosol]. Uracil transport in via proton symport, encoded by MBLCLPDI_00509. Rhea 29240, 29241; MetaNetX MNXR105148.
- H+ [extracellular space] + L-Valine [extracellular space] ⇌ H+ [cytosol] + L-Valine [cytosol]. L valine reversible transport via proton symport, encoded by MBLCLPDI_01967 or MBLCLPDI_00126 or MBLCLPDI_00125. MetaNetX MNXR105188.
- H+ [extracellular space] + Xanthine [extracellular space] → H+ [cytosol] + Xanthine [cytosol]. Xanthine transport in via proton symport, encoded by MBLCLPDI_01988. Rhea 29665, 29666; MetaNetX MNXR105227.
- ATP [cytosol] + H2O [cytosol] + Zinc [extracellular space] → ADP [cytosol] + H+ [cytosol] + Phosphate [cytosol] + Zinc [cytosol]. Zinc transport via ABC system (EC 3.6.3.5), encoded by MBLCLPDI_00235 and LLMG_RS12025_missing and LLMG_RS12035_missing. Rhea 29795, 29796; MetaNetX MNXR105281.
- H+ [extracellular space] + Pyridoxamine [extracellular space] ⇌ H+ [cytosol] + Pyridoxamine [cytosol]. pyridoxamine transport, encoded by None_missing.
- Octadecadienoate [extracellular space] ⇌ octadecynoate (n-C18:2) [cytosol]. Transport Octadecadienoate (n-C18:2), no gene assigned.
- octadecynoate (n-C18:3) [extracellular space] ⇌ octadecynoate (n-C18:3) [cytosol]. Transport octadecynoate (n-C18:3), no gene assigned.
- L-Arginine [extracellular space] + L Ornithine [cytosol] ⇌ L-Arginine [cytosol] + L Ornithine [extracellular space]. Arginineornithine antiporter, encoded by LLMG_RS11565_missing or MBLCLPDI_01533 or MBLCLPDI_00497 or MBLCLPDI_01704 or MBLCLPDI_00496 or MBLCLPDI_01996 or MBLCLPDI_01533.
- H+ [extracellular space] + L Ornithine [extracellular space] → H+ [cytosol] + L Ornithine [cytosol]. ornithine transport in via proton symport, encoded by MBLCLPDI_00497. MetaNetX MNXR102224.
- ATP [cytosol] + Cu2+ [extracellular space] + H2O [cytosol] → ADP [cytosol] + Copper [cytosol] + H+ [cytosol] + Phosphate [cytosol]. Copper transport via ABC system (EC 3.6.3.4), encoded by MBLCLPDI_00473 and MBLCLPDI_00472.
- ATP [cytosol] + Copper [cytosol] + H2O [cytosol] → ADP [cytosol] + Cu2+ [extracellular space] + H+ [cytosol] + Phosphate [cytosol]. Copper export via ATPase (EC 3.6.3.4, 3.6.3.-), encoded by MBLCLPDI_00474. Rhea 10378, 10377; MetaNetX MNXR96950.
- ATP [cytosol] + H2O [cytosol] + L-Proline [extracellular space] → ADP [cytosol] + H+ [cytosol] + Phosphate [cytosol] + L-Proline [cytosol]. L-proline transport via ABC system, encoded by LLMG_RS05325_missing and LLMG_RS05330_missing. Rhea 29817, 29815; MetaNetX MNXR103210.
- H+ [extracellular space] + L-Proline [cytosol] → H+ [cytosol] + L-Proline [extracellular space]. L proline transport out via proton antiport, no gene assigned.
- H+ [extracellular space] + L-Threonine [extracellular space] ⇌ H+ [cytosol] + L-Threonine [cytosol]. L threonine reversible transport via proton symport, no gene assigned. Rhea 28883, 28884; MetaNetX MNXR104850.
- H+ [extracellular space] + L-Threonine [cytosol] → H+ [cytosol] + L-Threonine [extracellular space]. L-threonine transport out via proton antiport, encoded by MBLCLPDI_01661 or MBLCLPDI_01685 or MBLCLPDI_01660.